A KEGG organism pathway
Organism: Zymomonas mobilis subsp. mobilis NCIMB 11163 (Prokaryotes > Bacteria > Alphaproteobacteria > Zymomonas)
Projected from a reference pathway through KEGG orthologs, so not all of it need apply to this organism.

[Genes]
  Za10_0875: DNA ligase, NAD-dependent [K01972; EC 6.5.1.2]
  Za10_1666: DNA polymerase III, alpha subunit [K02337; EC 2.7.7.7]
  Za10_0322: DNA polymerase III, beta subunit [K02338; EC 2.7.7.7]
  Za10_0042: DNA polymerase III chi subunit HolC [K02339; EC 2.7.7.7]
  Za10_1756: DNA polymerase III, delta subunit [K02340; EC 2.7.7.7]
  Za10_0227: DNA-directed DNA polymerase [K02341; EC 2.7.7.7]
  Za10_1138: DNA polymerase III, epsilon subunit [K02342; EC 2.7.7.7]
  Za10_1311: Exonuclease RNase T and DNA polymerase III [K02342; EC 2.7.7.7]
  Za10_0431: DNA polymerase III, subunits gamma and tau [K02343; EC 2.7.7.7]
  Za10_1663: single-strand binding protein [K03111]
  Za10_1236: DNA mismatch repair protein MutS [K03555]
  Za10_0884: DNA mismatch repair protein MutL [K03572]
  Za10_0926: exodeoxyribonuclease VII, large subunit [K03601; EC 3.1.11.6]
  Za10_0435: exodeoxyribonuclease VII, small subunit [K03602; EC 3.1.11.6]
  Za10_0680: UvrD/REP helicase [K03657; EC 5.6.2.4]
  Za10_0104: single-stranded-DNA-specific exonuclease RecJ [K07462; EC 3.1.-.-]

The pathway described above: Mismatch repair - Zymomonas mobilis subsp. mobilis NCIMB 11163
KEGG pathway zmn03430
Class: Genetic Information Processing > Replication and repair
